One carbon pool by folate in an organism or community that the file does not name
Subsystem of bin20_SPAdes_re-assembly_contigs.fa_assembly.RAST.mdl (vicru93/Community-scale-metabolic-modelling-in-AD), a genome-scale metabolic model of an organism or community that the file does not name. It holds 5 reactions and 3 genes.
The model file names no subsystems; reactions are grouped by the subsystem or pathway that their identifiers have in BiGG, VMH, KEGG or MetaCyc, so a group may be only a fragment of its pathway.

- NADP + 5-Methyltetrahydrofolate => NADPH + H+ + 5-10-Methylenetetrahydrofolate in the cytosol. 5-methyltetrahydrofolate:NADP+ oxidoreductase (EC 1.5.1.20), no gene assigned. Rhea 19820; KEGG R01224; MetaNetX MNXR141868, MNXR101752.
- NADP + 5-10-Methylenetetrahydrofolate <=> NADPH + 5-10-Methenyltetrahydrofolate in the cytosol. 5,10-methylenetetrahydrofolate:NADP+ oxidoreductase (EC 1.5.1.5), encoded by bin20_SPAdes_re-assembly_contigs.fa_assembly.RAST.CDS.217. Rhea 22815; KEGG R01220; MetaNetX MNXR141865, MNXR101749.
- H2O + 5-10-Methenyltetrahydrofolate <=> H+ + 10-Formyltetrahydrofolate in the cytosol. 5,10-Methenyltetrahydrofolate 5-hydrolase(decyclizing) (EC 3.5.4.9), encoded by bin20_SPAdes_re-assembly_contigs.fa_assembly.RAST.CDS.217. Rhea 23703; KEGG R01655; MetaNetX MNXR101748.
- H2O + 5-10-Methenyltetrahydrofolate <=> H+ + 5-Formyltetrahydrofolate in the cytosol. S-Aminomethyldihydrolipoylprotein:(6S)-tetrahydrofolate aminomethyltransferase (ammonia-forming) (EC 2.1.2.10), encoded by bin20_SPAdes_re-assembly_contigs.fa_assembly.RAST.CDS.216 and bin20_SPAdes_re-assembly_contigs.fa_assembly.RAST.CDS.216_mRNA. KEGG R02300; MetaNetX MNXR99614.
- Folate + 2 NADH + 2 H+ => 2 NAD + Tetrahydrofolate in the cytosol. 5,6,7,8-Tetrahydrofolate:NAD+ oxidoreductase (EC 1.5.1.3), no gene assigned. KEGG R00937; MetaNetX MNXR139011.